# Biosynthesis of secondary metabolites - Candidatus Karelsulcia muelleri BGSS
KEGG pathway smub01110
Organism: Candidatus Karelsulcia muelleri BGSS (Prokaryotes > Bacteria > Bacteroidota > Karelsulcia)
Derived from the reference map by orthology, which does not show that the pathway is active here.
Class: Pathway map

Tryptophan biosynthesis, chorismate => tryptophan (module M00023, complete in this genome)
1. Chorismate <=> Anthranilate. Chorismate + Ammonia <=> Anthranilate + Pyruvate + H2O (R00985, EC 4.1.3.27). Catalysed by anthranilate synthase component I: IM46_227; anthranilate synthase component II: IM46_225. Alternatively: Chorismate + L-Glutamine <=> Anthranilate + Pyruvate + L-Glutamate (R00986, EC 4.1.3.27). Catalysed by anthranilate synthase component I: IM46_227; anthranilate synthase component II: IM46_225.
2. Anthranilate <=> N-(5-Phospho-D-ribosyl)anthranilate. N-(5-Phospho-D-ribosyl)anthranilate + Diphosphate <=> Anthranilate + 5-Phospho-alpha-D-ribose 1-diphosphate (R01073, EC 2.4.2.18). Catalysed by anthranilate phosphoribosyltransferase: IM46_221.
3. N-(5-Phospho-D-ribosyl)anthranilate <=> 1-(2-Carboxyphenylamino)-1-deoxy-D-ribulose 5-phosphate (R03509, EC 5.3.1.24). Catalysed by phosphoribosylanthranilate isomerase: IM46_218.
4. 1-(2-Carboxyphenylamino)-1-deoxy-D-ribulose 5-phosphate <=> Indoleglycerol phosphate. 1-(2-Carboxyphenylamino)-1-deoxy-D-ribulose 5-phosphate <=> Indoleglycerol phosphate + CO2 + H2O (R03508, EC 4.1.1.48). Catalysed by indole-3-glycerol phosphate synthase: IM46_219.
5. Indoleglycerol phosphate <=> L-Tryptophan. L-Serine + Indoleglycerol phosphate <=> L-Tryptophan + D-Glyceraldehyde 3-phosphate + H2O (R02722, EC 4.2.1.20). Catalysed by tryptophan synthase alpha chain: IM46_217; tryptophan synthase beta chain: IM46_218.

Threonine biosynthesis, aspartate => homoserine => threonine (module M00018, complete in this genome)
1. L-Aspartate <=> 4-Phospho-L-aspartate. ATP + L-Aspartate <=> ADP + 4-Phospho-L-aspartate (R00480, EC 2.7.2.4). Catalysed by aspartate kinase: IM46_068; bifunctional aspartokinase / homoserine dehydrogenase 1: IM46_256.
2. 4-Phospho-L-aspartate <=> L-Aspartate 4-semialdehyde. L-Aspartate 4-semialdehyde + Orthophosphate + NADP+ <=> 4-Phospho-L-aspartate + NADPH + H+ (R02291, EC 1.2.1.11). Catalysed by aspartate-semialdehyde dehydrogenase: IM46_366.
3. L-Aspartate 4-semialdehyde <=> L-Homoserine. L-Homoserine + NAD+ <=> L-Aspartate 4-semialdehyde + NADH + H+ (R01773, EC 1.1.1.3). Catalysed by bifunctional aspartokinase / homoserine dehydrogenase 1: IM46_256. Alternatively: L-Homoserine + NADP+ <=> L-Aspartate 4-semialdehyde + NADPH + H+ (R01775, EC 1.1.1.3). Catalysed by bifunctional aspartokinase / homoserine dehydrogenase 1: IM46_256.
4. L-Homoserine <=> O-Phospho-L-homoserine. ATP + L-Homoserine <=> ADP + O-Phospho-L-homoserine (R01771, EC 2.7.1.39). Catalysed by homoserine kinase: IM46_254.
5. O-Phospho-L-homoserine <=> L-Threonine. O-Phospho-L-homoserine + H2O <=> L-Threonine + Orthophosphate (R01466, EC 4.2.3.1). Catalysed by threonine synthase: IM46_252.

Leucine biosynthesis, 2-oxoisovalerate => 2-oxoisocaproate (module M00432, complete in this genome)
1. 3-Methyl-2-oxobutanoic acid + Acetyl-CoA <=> alpha-Isopropylmalate. alpha-Isopropylmalate + CoA <=> Acetyl-CoA + 3-Methyl-2-oxobutanoic acid + H2O (R01213, EC 2.3.3.13). Catalysed by 2-isopropylmalate synthase: IM46_080.
2. alpha-Isopropylmalate <=> (2R,3S)-3-Isopropylmalate. alpha-Isopropylmalate <=> 2-Isopropylmaleate + H2O (R03968, EC 4.2.1.33). Catalysed by 3-isopropylmalate/(R)-2-methylmalate dehydratase large subunit: IM46_076; 3-isopropylmalate/(R)-2-methylmalate dehydratase small subunit: IM46_074. Then: (2R,3S)-3-Isopropylmalate <=> 2-Isopropylmaleate + H2O (R04001, EC 4.2.1.33). Catalysed by 3-isopropylmalate/(R)-2-methylmalate dehydratase large subunit: IM46_076; 3-isopropylmalate/(R)-2-methylmalate dehydratase small subunit: IM46_074.
3. (2R,3S)-3-Isopropylmalate => 4-Methyl-2-oxopentanoate. (2R,3S)-3-Isopropylmalate + NAD+ <=> (2S)-2-Isopropyl-3-oxosuccinate + NADH + H+ (R04426, EC 1.1.1.85). Catalysed by 3-isopropylmalate dehydrogenase: IM46_072. Then: 4-Methyl-2-oxopentanoate + CO2 <=> (2S)-2-Isopropyl-3-oxosuccinate (R01652). Non-enzymatic.

Valine/isoleucine biosynthesis, pyruvate => valine / 2-oxobutanoate => isoleucine (module M00019, partly present)
1. Pyruvate <=> (S)-2-Acetolactate. (S)-2-Acetolactate + CO2 <=> 2 Pyruvate (R00226, EC 2.2.1.6). Catalysed by acetolactate synthase I/II/III large subunit: IM46_485.
2. (S)-2-Acetolactate <=> 3-Hydroxy-3-methyl-2-oxobutanoic acid (R05071, EC 1.1.1.86). Catalysed by ketol-acid reductoisomerase: IM46_481.
3. 3-Hydroxy-3-methyl-2-oxobutanoic acid <=> (R)-2,3-Dihydroxy-3-methylbutanoate. (R)-2,3-Dihydroxy-3-methylbutanoate + NADP+ <=> 3-Hydroxy-3-methyl-2-oxobutanoic acid + NADPH + H+ (R04440, EC 1.1.1.86). Catalysed by ketol-acid reductoisomerase: IM46_481.
Alternative to steps 2-3: (S)-2-Acetolactate => (R)-2,3-Dihydroxy-3-methylbutanoate. (R)-2,3-Dihydroxy-3-methylbutanoate + NADP+ <=> (S)-2-Acetolactate + NADPH + H+ (R04439, EC 1.1.1.86). Catalysed by ketol-acid reductoisomerase: IM46_481.
4. (R)-2,3-Dihydroxy-3-methylbutanoate <=> 3-Methyl-2-oxobutanoic acid. (R)-2,3-Dihydroxy-3-methylbutanoate <=> 3-Methyl-2-oxobutanoic acid + H2O (R04441, EC 4.2.1.9). Catalysed by dihydroxy-acid dehydratase: IM46_486.
5. 3-Methyl-2-oxobutanoic acid <=> L-Valine. L-Valine + 2-Oxoglutarate <=> 3-Methyl-2-oxobutanoic acid + L-Glutamate (R01214, EC 2.6.1.42). Catalysed by branched-chain amino acid aminotransferase: IM46_174.
6. New starting compound: 2-Oxobutanoate <=> (S)-2-Aceto-2-hydroxybutanoate. Pyruvate + 2-Oxobutanoate <=> (S)-2-Aceto-2-hydroxybutanoate + CO2 (R08648, EC 2.2.1.6). Catalysed by acetolactate synthase I/II/III large subunit: IM46_485.
7. (S)-2-Aceto-2-hydroxybutanoate <=> (R)-3-Hydroxy-3-methyl-2-oxopentanoate (R05069, EC 1.1.1.86). Catalysed by ketol-acid reductoisomerase: IM46_481.
8. (R)-3-Hydroxy-3-methyl-2-oxopentanoate <=> (R)-2,3-Dihydroxy-3-methylpentanoate. (R)-2,3-Dihydroxy-3-methylpentanoate + NADP+ <=> (R)-3-Hydroxy-3-methyl-2-oxopentanoate + NADPH + H+ (R05068, EC 1.1.1.86). Catalysed by ketol-acid reductoisomerase: IM46_481.
9. (R)-2,3-Dihydroxy-3-methylpentanoate <=> (S)-3-Methyl-2-oxopentanoic acid. (R)-2,3-Dihydroxy-3-methylpentanoate <=> (S)-3-Methyl-2-oxopentanoic acid + H2O (R05070, EC 4.2.1.9). Catalysed by dihydroxy-acid dehydratase: IM46_486.
10. (S)-3-Methyl-2-oxopentanoic acid <=> L-Isoleucine. L-Isoleucine + 2-Oxoglutarate <=> (S)-3-Methyl-2-oxopentanoic acid + L-Glutamate (R02199, EC 2.6.1.42). Catalysed by branched-chain amino acid aminotransferase: IM46_174.

Lysine biosynthesis, DAP aminotransferase pathway, aspartate => lysine (module M00527, partly present)
1. L-Aspartate <=> 4-Phospho-L-aspartate. Reaction R00480 (IM46_068, IM46_256), as in step 1 of module M00018.
2. 4-Phospho-L-aspartate <=> L-Aspartate 4-semialdehyde. Reaction R02291 (IM46_366), as in step 2 of module M00018.
3. L-Aspartate 4-semialdehyde <=> (2S,4S)-4-Hydroxy-2,3,4,5-tetrahydrodipicolinate. L-Aspartate 4-semialdehyde + Pyruvate <=> (2S,4S)-4-Hydroxy-2,3,4,5-tetrahydrodipicolinate + H2O (R10147, EC 4.3.3.7). Catalysed by 4-hydroxy-tetrahydrodipicolinate synthase: IM46_315.
4. (2S,4S)-4-Hydroxy-2,3,4,5-tetrahydrodipicolinate <=> 2,3,4,5-Tetrahydrodipicolinate. 2,3,4,5-Tetrahydrodipicolinate + NAD+ + H2O <=> (2S,4S)-4-Hydroxy-2,3,4,5-tetrahydrodipicolinate + NADH + H+ (R04198, EC 1.17.1.8). Catalysed by 4-hydroxy-tetrahydrodipicolinate reductase: IM46_319. Alternatively: 2,3,4,5-Tetrahydrodipicolinate + NADP+ + H2O <=> (2S,4S)-4-Hydroxy-2,3,4,5-tetrahydrodipicolinate + NADPH + H+ (R04199, EC 1.17.1.8). Catalysed by 4-hydroxy-tetrahydrodipicolinate reductase: IM46_319.
5. 2,3,4,5-Tetrahydrodipicolinate <=> LL-2,6-Diaminoheptanedioate. Reaction R07613. No gene is listed for this step.
6. LL-2,6-Diaminoheptanedioate <=> meso-2,6-Diaminoheptanedioate (R02735, EC 5.1.1.7). Catalysed by diaminopimelate epimerase: IM46_456.
7. meso-2,6-Diaminoheptanedioate <=> L-Lysine. meso-2,6-Diaminoheptanedioate <=> L-Lysine + CO2 (R00451, EC 4.1.1.20). Catalysed by diaminopimelate decarboxylase: IM46_235.

Shikimate pathway, phosphoenolpyruvate + erythrose-4P => chorismate (module M00022, partly present)
1. Phosphoenolpyruvate + D-Erythrose 4-phosphate <=> 2-Dehydro-3-deoxy-D-arabino-heptonate 7-phosphate. Reaction R01826. No gene is listed for this step.
2. 2-Dehydro-3-deoxy-D-arabino-heptonate 7-phosphate <=> 3-Dehydroquinate. 2-Dehydro-3-deoxy-D-arabino-heptonate 7-phosphate <=> 3-Dehydroquinate + Orthophosphate (R03083, EC 4.2.3.4). Catalysed by 3-dehydroquinate synthase: IM46_015.
3. 3-Dehydroquinate <=> 3-Dehydroshikimate. 3-Dehydroquinate <=> 3-Dehydroshikimate + H2O (R03084, EC 4.2.1.10). Catalysed by 3-dehydroquinate dehydratase II: IM46_025.
4. 3-Dehydroshikimate <=> Shikimate. Reaction R02413. No gene is listed for this step.
5. Shikimate <=> Shikimate 3-phosphate. ATP + Shikimate <=> ADP + Shikimate 3-phosphate (R02412, EC 2.7.1.71). Catalysed by shikimate kinase: IM46_213.
6. Shikimate 3-phosphate <=> 5-O-(1-Carboxyvinyl)-3-phosphoshikimate. Phosphoenolpyruvate + Shikimate 3-phosphate <=> Orthophosphate + 5-O-(1-Carboxyvinyl)-3-phosphoshikimate (R03460, EC 2.5.1.19). Catalysed by 3-phosphoshikimate 1-carboxyvinyltransferase: IM46_372.
7. 5-O-(1-Carboxyvinyl)-3-phosphoshikimate <=> Chorismate. 5-O-(1-Carboxyvinyl)-3-phosphoshikimate <=> Chorismate + Orthophosphate (R01714, EC 4.2.3.5). Catalysed by chorismate synthase: IM46_238.

Phenylalanine biosynthesis, chorismate => phenylpyruvate => phenylalanine (module M00024, partly present)
1. Chorismate <=> Prephenate (R01715, EC 5.4.99.5). Catalysed by chorismate mutase: IM46_363.
2. Prephenate <=> Phenylpyruvate. Prephenate <=> Phenylpyruvate + H2O + CO2 (R01373, EC 4.2.1.51). Catalysed by prephenate dehydratase: IM46_365.
3. Phenylpyruvate <=> L-Phenylalanine. L-Phenylalanine + 2-Oxoglutarate <=> Phenylpyruvate + L-Glutamate (R00694, EC 2.6.1.1). Catalysed by aspartate aminotransferase: IM46_381.

Ornithine-ammonia cycle (module M00978, partly present)
1. Ammonia <=> L-Glutamine. Reaction R00253. No gene is listed for this step.
2. L-Glutamine <=> Carbamoyl phosphate. 2 ATP + L-Glutamine + HCO3- + H2O <=> 2 ADP + Orthophosphate + L-Glutamate + Carbamoyl phosphate (R00575, EC 6.3.5.5). Catalysed by carbamoyl-phosphate synthase large subunit: IM46_201; carbamoyl-phosphate synthase small subunit: IM46_205.
3. Carbamoyl phosphate <=> L-Citrulline. Reaction R01398. No gene is listed for this step.
4. L-Citrulline <=> N-(L-Arginino)succinate. ATP + L-Citrulline + L-Aspartate <=> AMP + Diphosphate + N-(L-Arginino)succinate (R01954, EC 6.3.4.5). Catalysed by argininosuccinate synthase: IM46_197.
5. N-(L-Arginino)succinate <=> L-Arginine. N-(L-Arginino)succinate <=> Fumarate + L-Arginine (R01086, EC 4.3.2.1). Catalysed by argininosuccinate lyase: IM46_464.
6. L-Arginine <=> CO2 + Ammonia. Reaction R13308. No gene is listed for this step.

Further reactions
Glycine <=> Ammonia. Glycine + Tetrahydrofolate + NAD+ <=> 5,10-Methylenetetrahydrofolate + Ammonia + CO2 + NADH + H+ (R01221, EC 1.4.1.27). Catalysed by dihydrolipoyl dehydrogenase: IM46_184, IM46_329.
1,4-Dihydroxy-2-naphthoate + all-trans-Polyprenyl diphosphate <=> Demethylmenaquinol. all-trans-Polyprenyl diphosphate + 1,4-Dihydroxy-2-naphthoate <=> Demethylmenaquinol + Diphosphate + CO2 (R10757, EC 2.5.1.74). Catalysed by 1,4-dihydroxy-2-naphthoate polyprenyltransferase: IM46_248.
Demethylmenaquinol <=> Menaquinol. Demethylmenaquinol + S-Adenosyl-L-methionine <=> Menaquinol + S-Adenosyl-L-homocysteine (R09736, EC 2.1.1.163). Catalysed by demethylmenaquinone methyltransferase / 2-methoxy-6-polyprenyl-1,4-benzoquinol methylase: IM46_394.
2-Methoxy-6-all-trans-polyprenyl-1,4-benzoquinol <=> 5-Methoxy-2-methyl-3-(all-trans-polyprenyl)benzene-1,4-diol. S-Adenosyl-L-methionine + 2-Methoxy-6-all-trans-polyprenyl-1,4-benzoquinol <=> S-Adenosyl-L-homocysteine + 5-Methoxy-2-methyl-3-(all-trans-polyprenyl)benzene-1,4-diol (R09737, EC 2.1.1.201). Catalysed by demethylmenaquinone methyltransferase / 2-methoxy-6-polyprenyl-1,4-benzoquinol methylase: IM46_394.
Anthraniloyl-CoA <=> 2-Methylquinolin-4-ol. Anthraniloyl-CoA + 2 Malonyl-CoA <=> 2-Methylquinolin-4-ol + 3 CO2 + 3 CoA (R12049, EC 2.3.1.-). Catalysed by acyl carrier protein: IM46_027.
Indoleglycerol phosphate <=> Indole. Indoleglycerol phosphate <=> Indole + D-Glyceraldehyde 3-phosphate (R02340, EC 4.2.1.20). Catalysed by tryptophan synthase alpha chain: IM46_217; tryptophan synthase beta chain: IM46_218.
L-Arogenate <=> L-Phenylalanine. L-Arogenate <=> L-Phenylalanine + H2O + CO2 (R00691, EC 4.2.1.51). Catalysed by prephenate dehydratase: IM46_365.
trans,trans-Farnesyl diphosphate <=> all-trans-Octaprenyl diphosphate. trans,trans-Farnesyl diphosphate + 5 Isopentenyl diphosphate <=> all-trans-Octaprenyl diphosphate + 5 Diphosphate (R09248, EC 2.5.1.90). Catalysed by octaprenyl-diphosphate synthase: IM46_135.
L-Aspartate <=> Oxaloacetate. L-Aspartate + 2-Oxoglutarate <=> Oxaloacetate + L-Glutamate (R00355, EC 2.6.1.1). Catalysed by aspartate aminotransferase: IM46_381.
Pyruvate <=> Acetyl-CoA. Pyruvate + CoA + NAD+ <=> Acetyl-CoA + CO2 + NADH + H+ (R00209, EC 1.2.1.104). Catalysed by pyruvate dehydrogenase E1 component subunit alpha: IM46_467; pyruvate dehydrogenase E1 component subunit beta: IM46_385; dihydrolipoyl dehydrogenase: IM46_184, IM46_329; pyruvate dehydrogenase E2 component (dihydrolipoyllysine-residue acetyltransferase): IM46_469.
Pyruvate <=> Acetyl-CoA. 2 Reduced ferredoxin + Acetyl-CoA + CO2 + 2 H+ <=> 2 Oxidized ferredoxin + Pyruvate + CoA (R01196, EC 1.2.7.11). Catalysed by 2-oxoglutarate/2-oxoacid ferredoxin oxidoreductase subunit alpha: IM46_285; 2-oxoglutarate/2-oxoacid ferredoxin oxidoreductase subunit beta: IM46_087.
L-Tyrosine <=> 3-(4-Hydroxyphenyl)pyruvate. L-Tyrosine + 2-Oxoglutarate <=> 3-(4-Hydroxyphenyl)pyruvate + L-Glutamate (R00734, EC 2.6.1.1). Catalysed by aspartate aminotransferase: IM46_381.
2-Oxoglutarate <=> Succinyl-CoA. 2 Reduced ferredoxin + Succinyl-CoA + CO2 + 2 H+ <=> 2 Oxidized ferredoxin + 2-Oxoglutarate + CoA (R01197, EC 1.2.7.11, 1.2.7.3). Catalysed by 2-oxoglutarate/2-oxoacid ferredoxin oxidoreductase subunit alpha: IM46_285; 2-oxoglutarate/2-oxoacid ferredoxin oxidoreductase subunit beta: IM46_087.
2-Oxoglutarate <=> Succinyl-CoA. 2-Oxoglutarate + CoA + NAD+ <=> Succinyl-CoA + CO2 + NADH + H+ (R08549, EC 1.2.1.105). Catalysed by 2-oxoglutarate dehydrogenase E1 component: IM46_335; dihydrolipoyl dehydrogenase: IM46_184, IM46_329; 2-oxoglutarate dehydrogenase E2 component (dihydrolipoamide succinyltransferase): IM46_337.
N-Acetyl-L-glutamate <=> N-Acetyl-L-glutamate 5-phosphate. ATP + N-Acetyl-L-glutamate <=> ADP + N-Acetyl-L-glutamate 5-phosphate (R02649, EC 2.7.2.8). Catalysed by acetylglutamate kinase: IM46_203.
L-Serine <=> Pyruvate. L-Serine <=> Pyruvate + Ammonia (R00220, EC 4.3.1.19). Catalysed by threonine dehydratase: IM46_479.
2-(2'-Methylthio)ethylmalic acid <=> 3-(2'-Methylthio)ethylmalic acid (R08620, EC 4.2.1.170). Catalysed by 3-isopropylmalate/(R)-2-methylmalate dehydratase large subunit: IM46_076.
2-Oxo-5-methylthiopentanoic acid <=> Homomethionine. 2-Oxo-5-methylthiopentanoic acid + L-Amino acid <=> Homomethionine + 2-Oxo acid (R08622, EC 2.6.1.-). Catalysed by branched-chain amino acid aminotransferase: IM46_174.
Ammonia <=> L-Glutamine. L-Glutamine + H2O <=> L-Glutamate + Ammonia (R00256, EC 6.3.5.5). Catalysed by carbamoyl-phosphate synthase large subunit: IM46_201; carbamoyl-phosphate synthase small subunit: IM46_205.
N-Acetyl-L-glutamate 5-semialdehyde <=> N-Acetyl-L-glutamate 5-phosphate. N-Acetyl-L-glutamate 5-semialdehyde + Orthophosphate + NADP+ <=> N-Acetyl-L-glutamate 5-phosphate + NADPH + H+ (R03443, EC 1.2.1.38). Catalysed by N-acetyl-gamma-glutamyl-phosphate reductase: IM46_195.
2-Polyprenyl-6-methoxy-1,4-benzoquinone <=> 2-Polyprenyl-3-methyl-6-methoxy-1,4-benzoquinone. 2-Polyprenyl-6-methoxy-1,4-benzoquinone + S-Adenosyl-L-methionine <=> 2-Polyprenyl-3-methyl-6-methoxy-1,4-benzoquinone + S-Adenosyl-L-homocysteine (R08774). Catalysed by demethylmenaquinone methyltransferase / 2-methoxy-6-polyprenyl-1,4-benzoquinol methylase: IM46_394.
D-Glyceraldehyde 3-phosphate <=> 3-Phospho-D-glyceroyl phosphate. D-Glyceraldehyde 3-phosphate + Orthophosphate + NAD+ <=> 3-Phospho-D-glyceroyl phosphate + NADH + H+ (R01061, EC 1.2.1.12). Catalysed by glyceraldehyde 3-phosphate dehydrogenase (phosphorylating): IM46_473.
D-Ribose 5-phosphate <=> 5-Phospho-alpha-D-ribose 1-diphosphate. ATP + D-Ribose 5-phosphate <=> AMP + 5-Phospho-alpha-D-ribose 1-diphosphate (R01049, EC 2.7.6.1). Catalysed by ribose-phosphate pyrophosphokinase: IM46_050.
2-Oxoadipate <=> Glutaryl-CoA. 2-Oxoadipate + CoA + NAD+ <=> Glutaryl-CoA + CO2 + NADH + H+ (R01933, EC 1.2.1.-). Catalysed by dihydrolipoyl dehydrogenase: IM46_184, IM46_329; 2-oxoglutarate dehydrogenase E2 component (dihydrolipoamide succinyltransferase): IM46_337.
Indole <=> L-Tryptophan. L-Serine + Indole <=> L-Tryptophan + H2O (R00674, EC 4.2.1.20). Catalysed by tryptophan synthase alpha chain: IM46_217; tryptophan synthase beta chain: IM46_218.
Succinate <=> Succinyl-CoA. ATP + Succinate + CoA <=> ADP + Orthophosphate + Succinyl-CoA (R00405, EC 6.2.1.5). Catalysed by succinyl-CoA synthetase alpha subunit: IM46_279; succinyl-CoA synthetase beta subunit: IM46_142.
L-Threonine <=> 2-Oxobutanoate. L-Threonine <=> 2-Oxobutanoate + Ammonia (R00996, EC 4.3.1.19). Catalysed by threonine dehydratase: IM46_479.
N-Acetylornithine <=> L-Ornithine. N-Acetylornithine + H2O <=> Acetate + L-Ornithine (R00669, EC 3.5.1.16). Catalysed by acetylornithine deacetylase: IM46_204.
L-Leucine <=> 4-Methyl-2-oxopentanoate. L-Leucine + 2-Oxoglutarate <=> 4-Methyl-2-oxopentanoate + L-Glutamate (R01090, EC 2.6.1.42). Catalysed by branched-chain amino acid aminotransferase: IM46_174.
N-Acetylornithine <=> N-Acetyl-L-glutamate 5-semialdehyde. N-Acetylornithine + 2-Oxoglutarate <=> N-Acetyl-L-glutamate 5-semialdehyde + L-Glutamate (R02283, EC 2.6.1.11). Catalysed by acetylornithine/N-succinyldiaminopimelate aminotransferase: IM46_196.
2-Octaprenyl-6-methoxy-1,4-benzoquinone <=> 2-Octaprenyl-3-methyl-6-methoxy-1,4-benzoquinone. 2-Octaprenyl-6-methoxy-1,4-benzoquinone + S-Adenosyl-L-methionine <=> 2-Octaprenyl-3-methyl-6-methoxy-1,4-benzoquinone + S-Adenosyl-L-homocysteine (R04990). Catalysed by demethylmenaquinone methyltransferase / 2-methoxy-6-polyprenyl-1,4-benzoquinol methylase: IM46_394.
Enzyme N6-(dihydrolipoyl)lysine + NAD+ <=> Enzyme N6-(lipoyl)lysine + NADH + H+ (R07618, EC 1.8.1.4). Catalysed by dihydrolipoyl dehydrogenase: IM46_184, IM46_329.

Modules complete in this genome
Tryptophan biosynthesis, chorismate => tryptophan (M00023)
Threonine biosynthesis, aspartate => homoserine => threonine (M00018)
Leucine biosynthesis, 2-oxoisovalerate => 2-oxoisocaproate (M00432)
